Fatty acid biosynthesis in Saccharomyces cerevisiae S288C
Subsystem of Model Exported from COBRA Toolbox (hongzhonglu/yeast_GEM_multi_omics_analysis), a genome-scale metabolic model of Saccharomyces cerevisiae S288C. It holds 32 reactions and 13 genes.

- acetyl-CoA + ACP1 <=> acetyl-ACP + CoA in the cytoplasm. acetyl-CoA ACP transacylase, encoded by ACP1.
- acetyl-CoA + ATP + bicarbonate => ADP + H+ + malonyl-CoA + phosphate in the cytoplasm. acetyl-Coa carboxylase, encoded by HFA1.
- malonyl-CoA + ACP1 <=> carboxyacetyl-ACP + CoA in the cytoplasm. malonyl-CoA-ACP transacylase, encoded by ACP1 and MCT1.
- acetyl-CoA + ATP + bicarbonate => ADP + H+ + malonyl-CoA + phosphate in the cytoplasm. acetyl-CoA carboxylase, reaction, encoded by BPL1 and ACC1.
- acetyl-CoA + 21 H+ + 7 malonyl-CoA + 14 NADPH => 7 CO2 + 7 CoA + 7 H2O + 14 NADP(+) + palmitoyl-CoA in the cytoplasm. fatty-acyl-CoA synthase (n-C16:0CoA), encoded by FAS1 and FAS2.
- acetyl-CoA + 24 H+ + 8 malonyl-CoA + 16 NADPH => 8 CO2 + 8 CoA + 8 H2O + 16 NADP(+) + stearoyl-CoA in the cytoplasm. fatty-acyl-CoA synthase (n-C18:0CoA), encoded by FAS1 and FAS2.
- H+ + NADPH + acetoacetyl-ACP => NADP(+) + 3-hydroxybutanoyl-ACP in the cytoplasm. 3-oxoacyl-ACP reductase (3-hydroxybutanoyl-ACP), encoded by OAR1.
- H+ + NADPH + 3-oxo-hexanoyl-ACP => NADP(+) + 3-hydroxyhexanoyl-ACP in the cytoplasm. 3-oxoacyl-ACP reductase (3-hydroxyhexanoyl-ACP), encoded by OAR1.
- H+ + NADPH + 3-oxo-octanoyl-ACP => NADP(+) + 3-hydroxyoctanoyl-ACP in the cytoplasm. 3-oxoacyl-ACP reductase (3-hydroxyoctanoyl-ACP), encoded by OAR1. MetaNetX ID curated (PR #220)
- CoA + ATP + laurate <=> lauroyl-CoA + AMP + diphosphate in the cytoplasm. fatty-acid--CoA ligase (dodecanoate), ER membrane, encoded by FAA1.
- CoA + ATP + myristate <=> myristoyl-CoA + AMP + diphosphate in the cytoplasm. fatty-acid--CoA ligase (tetradecanoate), ER membrane, encoded by FAA4 or FAA1.
- CoA + ATP + palmitate <=> palmitoyl-CoA + AMP + diphosphate in the cytoplasm. fatty-acid--CoA ligase (hexadecanoate), ER membrane, encoded by FAA4 or FAA1.
- CoA + ATP + palmitoleate <=> palmitoleoyl-CoA(4-) + AMP + diphosphate in the cytoplasm. fatty-acid--CoA ligase (hexadecenoate), ER membrane, encoded by FAA4 or FAA1.
- CoA + ATP + stearate <=> stearoyl-CoA + AMP + diphosphate in the cytoplasm. fatty-acid--CoA ligase (octadecanoate), ER membrane, encoded by FAA4 or FAA1.
- CoA + ATP + oleate <=> oleoyl-CoA + AMP + diphosphate in the cytoplasm. fatty-acid--CoA ligase (octadecenoate), ER membrane, encoded by FAA4 or FAA1.
- CoA + ATP + laurate <=> diphosphate + AMP + lauroyl-CoA in the cytoplasm. fatty-acid--CoA ligase (dodecanoate), lipid particle, encoded by FAA1.
- CoA + ATP + myristate <=> diphosphate + AMP + myristoyl-CoA in the cytoplasm. fatty-acid--CoA ligase (tetradecanoate), lipid particle, encoded by FAA4 or FAA1.
- CoA + ATP + palmitate <=> diphosphate + AMP + palmitoyl-CoA in the cytoplasm. fatty-acid--CoA ligase (hexadecanoate), lipid particle, encoded by FAA4 or FAA1.
- CoA + ATP + palmitoleate <=> diphosphate + AMP + palmitoleoyl-CoA(4-) in the cytoplasm. fatty-acid--CoA ligase (hexadecenoate), lipid particle, encoded by FAA4 or FAA1.
- CoA + ATP + stearate <=> diphosphate + AMP + stearoyl-CoA in the cytoplasm. fatty-acid--CoA ligase (octadecanoate), lipid particle, encoded by FAA4 or FAA1.
- CoA + ATP + oleate <=> diphosphate + AMP + oleoyl-CoA in the cytoplasm. fatty-acid--CoA ligase (octadecenoate), lipid particle, encoded by FAA4 or FAA1.
- ATP + CoA + arachidate <=> AMP + diphosphate + icosanoyl-CoA in the cytoplasm. fatty-acid--CoA ligase (arachidate), cell envelope, encoded by FAA3.
- ATP + CoA + behenate <=> AMP + diphosphate + docosanoyl-CoA in the cytoplasm. fatty-acid--CoA ligase (behenate), cell envelope, encoded by FAA3.
- ATP + CoA + lignoceric acid <=> AMP + diphosphate + tetracosanoyl-CoA in the cytoplasm. fatty-acid--CoA ligase (lignoceric acid), cell envelope, encoded by FAA3.
- ATP + CoA + cerotic acid <=> AMP + diphosphate + hexacosanoyl-CoA in the cytoplasm. fatty-acid--CoA ligase (cerotic acid), cell envelope, encoded by FAA3.
- CoA + ATP + behenate <=> docosanoyl-CoA + AMP + diphosphate in the cytoplasm. fatty-acid--CoA ligase (behenate), ER membrane, encoded by FAT1.
- CoA + ATP + lignoceric acid <=> tetracosanoyl-CoA + AMP + diphosphate in the cytoplasm. fatty-acid--CoA ligase (lignoceric acid), ER membrane, encoded by FAT1.
- CoA + ATP + cerotic acid <=> hexacosanoyl-CoA + AMP + diphosphate in the cytoplasm. fatty-acid--CoA ligase (cerotic acid), ER membrane, encoded by FAT1.
- CoA + ATP + behenate <=> diphosphate + AMP + docosanoyl-CoA in the cytoplasm. fatty-acid--CoA ligase (behenate), lipid particle, encoded by FAT1.
- CoA + ATP + lignoceric acid <=> diphosphate + AMP + tetracosanoyl-CoA in the cytoplasm. fatty-acid--CoA ligase (lignoceric acid), lipid particle, encoded by FAT1.
- CoA + ATP + cerotic acid <=> diphosphate + AMP + hexacosanoyl-CoA in the cytoplasm. fatty-acid--CoA ligase (cerotic acid), lipid particle, encoded by FAT1.
- ATP + CoA + (9Z,12Z)-octadecadienoate => AMP + diphosphate + trans-2,cis-9-octadecadienoyl-CoA in the cytoplasm. long-chain-fatty-acid---CoA ligase, encoded by FAA1 or FAA2 or FAA4 or FAA3. metabolites observed in metabolomics data (PR #156)

Genes: ACP1, HFA1, BPL1, ACC1, MCT1, FAS1, FAS2, OAR1, FAA1, FAA4, FAA3, FAT1, FAA2